KBase model GCF_000297055.2: genome-scale metabolic model of Sulfuricella denitrificans skB26

The model has 969 reactions, 940 metabolites and 634 genes. Metabolites by compartment: cytosol 870, extracellular space 70.
The model file names no subsystems; reactions are grouped by the subsystem or pathway that their identifiers have in BiGG, VMH, KEGG or MetaCyc, so a group may be only a fragment of its pathway.

Subsystems (reactions, genes):
- Reactions with no subsystem: 213, 173
- Exchange and demand reactions: 73, 0
- Glycerophospholipid metabolism: 58, 12
- Transport: 46, 34
- Purine metabolism: 42, 30
- Pyrimidine metabolism: 29, 31
- Fatty acid biosynthesis: 29, 9
- Porphyrin and chlorophyll metabolism: 24, 15
- Phenylalanine, tyrosine and tryptophan biosynthesis: 19, 18
- Glycine, serine and threonine metabolism: 19, 22
- Lipopolysaccharide biosynthesis: 18, 12
- Transport, Inner Membrane: 18, 6
- Glycolysis / Gluconeogenesis: 17, 19
- Ubiquinone and other terpenoid-quinone biosynthesis: 17, 17
- Folate biosynthesis: 15, 11
- Cysteine and methionine metabolism: 14, 13
- Oxidative Phosphorylation: 12, 25
- Arginine and proline metabolism: 12, 9
- Terpenoid backbone biosynthesis: 12, 9
- Alanine, aspartate and glutamate metabolism: 12, 17
- Pantothenate and CoA biosynthesis: 11, 8
- Amino sugar and nucleotide sugar metabolism: 11, 13
- Inorganic Ion Transport and Metabolism: 10, 13
- Citrate cycle (TCA cycle): 10, 8
- Histidine metabolism: 10, 12
- Lipopolysaccharide Biosynthesis / Recycling: 10, 2
- Riboflavin metabolism: 9, 5
- Pentose phosphate pathway: 9, 10
- Nicotinate and nicotinamide metabolism: 8, 6
- Valine, leucine and isoleucine biosynthesis: 8, 7
- Lysine biosynthesis: 8, 5
- Peptidoglycan biosynthesis: 7, 4
- One carbon pool by folate: 7, 5
- Propanoate metabolism: 7, 6
- Streptomycin biosynthesis: 6, 9
- Vitamin B6 metabolism: 6, 5
- Thiamine metabolism: 6, 4
- Starch and sucrose metabolism: 6, 7
- Pyruvate metabolism: 6, 6
- Glyoxylate and dicarboxylate metabolism: 6, 6
- Fructose and mannose metabolism: 5, 6
- Nitrogen metabolism: 5, 8
- Carbon fixation in photosynthetic organisms: 5, 9
- Cofactor and Prosthetic Group Biosynthesis: 4, 8
- Alternate Carbon Metabolism: 4, 5
- Glutathione metabolism: 3, 5
- Lysine degradation: 3, 2
- Carotenoid biosynthesis: 3, 2
- Methane metabolism: 3, 8
- Valine, leucine and isoleucine degradation: 3, 1
- D-Alanine metabolism: 3, 2
- D-Glutamine and D-glutamate metabolism: 3, 3
- Biotin metabolism: 3, 4
- Lipid A-core biosynthesis (E. coli K-12): 2, 2
- Transport, Vacuolar: 2, 1
- Inositol phosphate metabolism: 2, 2
- Galactose metabolism: 2, 6
- superpathway of chorismate metabolism: 2, 2
- Citric Acid Cycle: 2, 4
- Transport, extracellular: 2, 1
- beta-Alanine metabolism: 2, 2
- long-chain fatty acid activation: 2, 1
- Cysteine Metabolism: 1, 1
- superpathway of (Kdo)2-lipid A biosynthesis: 1, 1
- (aminomethyl)phosphonate degradation: 1, 1
- Taurine and hypotaurine metabolism: 1, 1
- Purine and Pyrimidine Biosynthesis: 1, 1
- Sulfur metabolism: 1, 2
- Teichoic acid biosynthesis: 1, 2
- superpathway of phospholipid biosynthesis I (bacteria): 1, 2
- Peptidoglycan Metabolism: 1, 1
- Pentose and glucuronate interconversions: 1, 1
- Lipoic acid metabolism: 1, 1
- superoxide radicals degradation: 1, 1
- choline-O-sulfate degradation: 1, 1
- Oxidoreduction of electron transfer metabolites: 1, 14
- rubber biosynthesis: 1, 1
- heterolactic fermentation: 1, 1
- ATP biosynthesis: 1, 10
- Butanoate metabolism: 1, 1
- ophiobolin F biosynthesis: 1, 2
- enterobacterial common antigen biosynthesis: 1, 2
- aerobic respiration I (cytochrome c): 1, 4
- Quinone Biosynthesis: 1, 2
- Selenocompound metabolism: 1, 1
- Carbon fixation pathways in prokaryotes: 1, 4
- Glycerolipid metabolism: 1, 1
- superpathway of cytosolic glycolysis (plants), pyruvate dehydrogenase and TCA cycle: 1, 4
- Nucleotide Metabolism: 1, 1
- arsenic detoxification (mammals): 1, 1
- Aminobenzoate degradation: 1, 1
- superpathway of histidine, purine, and pyrimidine biosynthesis: 1, 1
- Transport, Outer Membrane Porin: 1, 3
- sedoheptulose bisphosphate bypass: 1, 2
- superpathway of purine nucleotides de novo biosynthesis II: 1, 1
- pentose phosphate pathway (oxidative branch) I: 1, 2
- beta-alanine biosynthesis II: 1, 1
- Fatty acid activation: 1, 1
- Phenylalanine metabolism: 1, 2
- Threonine and Lysine Metabolism: 1, 0
- L-isoleucine degradation I: 1, 0
- Fatty acid synthesis: 1, 0
- Lipids: 1, 0
- L-lysine biosynthesis I: 1, 0
- Valine, leucine, and isoleucine metabolism: 1, 0
- L-leucine degradation I: 1, 0

Biomass reaction GramNegativeBiomass auto biomass: 35.5403 H2O + 40.1102 ATP + 0.00309647 NAD + 0.00309647 NADP + 0.00309647 CoA + 0.00309647 FAD + 0.00309647 Pyridoxal phosphate + 0.00309647 S-Adenosyl-L-methionine + 0.219088 L-Glutamate + 0.00309647 Heme + 0.00309647 Mn2+ + 0.50987 Glycine + 0.00309647 Zn2+ + 0.427934 L-Alanine + 0.135407 GTP + 0.285438 L-Lysine + 0.200831 L-Aspartate + 0.00309647 GSH + 0.00309647 Sulfate + 0.246697 L-Arginine + 0.0841036 CTP + 0.219088 L-Glutamine + 0.179456 L-Serine + 0.00309647 TPP + 0.00309647 Cu2+ + 0.127801 L-Methionine + 0.0908319 UTP + 0.00309647 Ca2+ + 0.0472019 L-Tryptophan + 0.154519 L-Phenylalanine + 0.120677 L-Tyrosine + 0.0761465 L-Cysteine + 0.00309647 Tetrahydrofolate + 0.00309647 Cl- + 0.375389 L-Leucine + 0.0140653 dATP + 0.00309647 Putrescine + 0.0792636 L-Histidine + 0.184355 L-Proline + 0.200831 L-Asparagine + 0.00309647 Co2+ + 0.352233 L-Valine + 0.211073 L-Threonine + 0.00309647 Calomide + 0.00309647 10-Formyltetrahydrofolate + 0.00309647 K+ + 0.00309647 Riboflavin + 0.0179741 dGTP + 0.00309647 Mg + 0.00309647 Spermidine + 0.241799 L-Isoleucine + 0.00309647 5-Methyltetrahydrofolate + 0.0179741 dCTP + 0.0140653 TTP + 0.00309647 Siroheme + 0.0250106 Bactoprenyl diphosphate + 0.00309647 Fe2+ + 0.00309647 fe3 + 0.00309647 ACP + 0.00309647 2-Demethylmenaquinone 8 + 0.0250106 core oligosaccharide lipid A + 0.00309647 Menaquinone 8 + 0.010648 phosphatidylethanolamine dioctadecanoyl + 0.010648 Phosphatidylglycerol dioctadecanoyl + 0.00309647 Ubiquinone-8 + 0.0250106 Peptidoglycan polymer (n subunits) + 0.010648 Diisoheptadecanoylphosphatidylethanolamine + 0.010648 Dianteisoheptadecanoylphosphatidylethanolamine + 0.010648 Diisoheptadecanoylphosphatidylglycerol + 0.010648 Dianteisoheptadecanoylphosphatidylglycerol + 0.010648 Stearoylcardiolipin (B. subtilis) + 0.010648 Isoheptadecanoylcardiolipin (B. subtilis) + 0.010648 Anteisoheptadecanoylcardiolipin (B. subtilis) + Protein biosynthesis + DNA replication + RNA transcription => 40 ADP + 39.9969 Phosphate + 0.484597 PPi + 40 H+ + 0.00309647 Dimethylbenzimidazole + 0.00309647 Cobinamide + Biomass + 0.00309647 apo-ACP + 0.0250106 Peptidoglycan polymer (n-1 subunits)